AUG15_reduced_model_CF_ZeLa_P6_Bio144 (LewisLabUCSD/iCHO3K): O-GLYCAN SYNTHESIS
Organism: an organism or community that the file does not name
7 reactions and 27 genes.

- udp-n-acetyl-d-glucosamine + t antigen (core 1) -> H+ + udp c9h11n2o12p2 + core2 g in the Golgi apparatus. Core 2 acetylglucosaminyltransferase, Golgi apparatus (EC 2.4.1.102), encoded by Gcnt1 or Gcnt3 or Gcnt4.
- udp-n-acetyl-d-glucosamine + tn antigen g -> H+ + udp c9h11n2o12p2 + core3 g in the Golgi apparatus. Core 3 beta-GlcNAc-transferase, Golgi apparatus (EC 2.4.1.147), encoded by B3gnt6.
- udp-n-acetyl-d-glucosamine + core3 g -> H+ + udp c9h11n2o12p2 + core4 g in the Golgi apparatus. Core 4 beta6-GalNAc-transferase, Golgi apparatus (EC 2.4.1.148), encoded by Gcnt3.
- udp-n-acetyl-d-galactosamine + protein-linked serine or threonine residue (o-glycosylation site) -> H+ + udp c9h11n2o12p2 + tn antigen g in the Golgi apparatus. GalNAc transferase, Golgi apparatus, encoded by Galnt6 or Galnt1 or Galnt2 or Galnt13 or Galnt8 or Galnt7 or Galnt15 or Galnt3 or Galnt9 or Galnt10 or Galnt5 or Galnt11 or Galnt12 or LOC100765247 or Galnt14 or Galnt18 or Galnt16 or Galnt17 or Galntl6.
- udpgalactose + tn antigen g -> H+ + udp c9h11n2o12p2 + t antigen (core 1) in the Golgi apparatus. N-acetylgalactosamine 3-beta-galactosyltransferase, Golgi apparatus (EC 2.4.1.122), encoded by C1galt1.
- udp-n-acetyl-d-glucosamine + protein-linked serine or threonine residue (o-glycosylation site) -> H+ + udp c9h11n2o12p2 + bigg id not found in bigg in the Golgi apparatus. GlcNAc transferase, Golgi apparatus, encoded by Eogt or Ogt.
- h2o + bigg id not found in bigg -> protein-linked serine or threonine residue (o-glycosylation site) + n-acetyl-d-glucosamine in the Golgi apparatus. O-GlcNAcase, encoded by Oga.

Genes: Gcnt1, Gcnt3, Gcnt4, B3gnt6, Galnt6, Galnt1, Galnt2, Galnt13, Galnt8, Galnt7, Galnt15, Galnt3, Galnt9, Galnt10, Galnt5, Galnt11, Galnt12, LOC100765247, Galnt14, Galnt18, Galnt16, Galnt17, Galntl6, C1galt1, Eogt, Ogt, Oga